Cardiolipin Biosynthesis CL(10:0/14:0/16:1(11Z)/22:0) (PW004102)

Organism: Saccharomyces cerevisiae S288C
Source: YMDB

Reactions of these enzymes among the pathway's metabolites
1. PA(10:0/14:0) + Hydrogen Ion + Cytidine triphosphate => Pyrophosphate + CDP-DG(10:0/14:0); enzyme: Phosphatidate cytidylyltransferase (CDS1), Phosphatidate cytidylyltransferase, mitochondrial (TAM41)
2. CDP-DG(10:0/14:0) + Glycerol 3-phosphate => PGP(16:0/16:0) + Hydrogen Ion + Cytidine monophosphate; enzyme: CDP-diacylglycerol--glycerol-3-phosphate 3-phosphatidyltransferase (PGS1)
3. PGP(16:0/16:0) + water => phosphate + PG(16:0/16:0); enzyme: Phosphatidylglycerophosphatase GEP4, mitochondrial (GEP4)
4. PG(16:0/16:0) + CDP-DG(16:1(11Z)/22:0) => Cytidine monophosphate + Hydrogen Ion + CL(10:0/14:0/16:1(11Z)/22:0); enzyme: Cardiolipin synthase (CRD1)
5. CL(10:0/14:0/16:1(11Z)/22:0) => 1-MLCL(0:0/16:0/16:0/16:0); enzyme: Cld1p (N1P9W4)
6. 2-MLCL(16:0/16:0/16:0/0:0) => CL(10:0/14:0/16:1(11Z)/22:0); enzyme: Taz1p (N1NWI7)

Proteins
Probable 1-acyl-sn-glycerol-3-phosphate acyltransferase (SLC1, YDL052C, P33333); Glycerol-3-phosphate O-acyltransferase 1 (GPT1, YBL011W, P32784); Glycerol-3-phosphate O-acyltransferase 2 (GPT2, YKR067W, P36148); Lysophospholipid acyltransferase (ALE1, YOR175C, Q08548); CDP-diacylglycerol--glycerol-3-phosphate 3-phosphatidyltransferase (PGS1, YCL004W, P25578); Phosphatidate cytidylyltransferase (CDS1, YBR029C, P38221); Cardiolipin synthase (CRD1, YDL142C, Q07560); Lipase 5 (TGL5, YOR081C, Q12043); Lipase 4 (TGL4, YKR089C, P36165); Phosphatidylglycerophosphatase GEP4, mitochondrial (GEP4, YHR100C, P38812); Taz1p (N1NWI7); Cld1p (N1P9W4); Mitochondrial distribution and morphology protein 35 (MDM35, YKL053C-A, O60200); Mitochondrial distribution and morphology protein 10 (MDM10, YAL010C, P18409); Maintenance of mitochondrial morphology protein 1 (MMM1, YLL006W, P41800); Mitochondrial distribution and morphology protein 34 (MDM34, YGL219C, P53083); Phosphatidate cytidylyltransferase, mitochondrial (TAM41, YGR046W, P53230); Protein UPS1, mitochondrial (UPS1, YLR193C, Q05776); Lysophosphatidic acid:oleoyl-CoA acyltransferase 1 (LOA1, YPR139C, Q06508); Mitochondrial distribution and morphology protein 12 (MDM12, YOL009C, Q92328)

Metabolites
Coenzyme A; Glycerol 3-phosphate; Pyrophosphate; LPA(16:0/0:0); Cytidine triphosphate; Palmityl-CoA; Dihydroxyacetone phosphate; Cytidine monophosphate; NADPH; NADP; hexadec-2-enoyl-CoA; palmitoyl-CoA; hydron; water; phosphate; PA(16:0/16:1(9Z)); CL(10:0/14:0/16:1(11Z)/22:0); 1-MLCL(0:0/16:0/16:0/16:0); 2-MLCL(16:0/16:0/16:0/0:0); CDP-DG(10:0/14:0); CDP-DG(16:1(11Z)/22:0); PA(10:0/14:0); PGP(16:0/16:0); PG(16:0/16:0); Glycerone phosphate